model1 (xw685813-arch/ecixeh674): Glycolysis / Gluconeogenesis
Organism: an organism or community that the file does not name
21 reactions and 26 genes.
The model file names no subsystems; reactions are grouped by the subsystem or pathway that their identifiers have in BiGG, VMH, KEGG or MetaCyc, so a group may be only a fragment of its pathway.

- NAD + Phosphate + Glyceraldehyde3-phosphate ⇌ NADH + H+ + 1,3-Bisphospho-D-glycerate in the cytosol. D-Glyceraldehyde-3-phosphate:NAD+ oxidoreductase(phosphorylating) (EC 1.2.1.12, 1.2.1.59), encoded by yuan-3zusi.CDS.3203 and yuan-3zusi.CDS.1117.
- ATP + 3-Phosphoglycerate ⇌ ADP + 1,3-Bisphospho-D-glycerate in the cytosol. ATP:3-phospho-D-glycerate 1-phosphotransferase (EC 2.7.2.3), encoded by yuan-3zusi.CDS.1065.
- H2O + 1,3-Bisphospho-D-glycerate → Phosphate + H+ + 3-Phosphoglycerate in the cytosol. 3-Phospho-D-glyceroyl phosphate phosphohydrolase (EC 3.6.1.7), encoded by yuan-3zusi.CDS.2664.
- 2-Phospho-D-glycerate ⇌ 3-Phosphoglycerate in the cytosol. 2-Phospho-D-glycerate 2,3-phosphomutase (EC 5.4.2.12, 5.4.2.1, 5.4.2.11), encoded by yuan-3zusi.CDS.1063 or yuan-3zusi.CDS.1257.
- NAD + L-Lactate ⇌ NADH + Pyruvate + H+ in the cytosol. (S)-Lactate:NAD+ oxidoreductase (EC 1.1.1.27), encoded by yuan-3zusi.CDS.1292 and yuan-3zusi.CDS.3086.
- Pyruvate + TPP + H+ → CO2 + 2-Hydroxyethyl-ThPP in the cytosol. pyruvate:thiamin diphosphate acetaldehydetransferase (decarboxylating) (EC 4.1.1.1, 1.2.4.1, 2.2.1.6), encoded by yuan-3zusi.CDS.2749 and yuan-3zusi.CDS.2748 and yuan-3zusi.CDS.1795.
- Glyceraldehyde3-phosphate ⇌ Glycerone-phosphate in the cytosol. D-glyceraldehyde-3-phosphate aldose-ketose-isomerase (EC 5.3.1.1), encoded by yuan-3zusi.CDS.1064.
- CoA + S-Acetyldihydrolipoamide → Acetyl-CoA + Dihydrolipoamide in the cytosol. acetyl-CoA:enzyme N6-(dihydrolipoyl)lysine S-acetyltransferase (EC 2.3.1.12), encoded by yuan-3zusi.CDS.3031.
- NAD + Ethanol ⇌ NADH + H+ + Acetaldehyde in the cytosol. Ethanol:NAD+ oxidoreductase (EC 1.1.1.71, 1.1.1.1), encoded by yuan-3zusi.CDS.1512 and yuan-3zusi.CDS.1253.
- H2O + NAD + Acetaldehyde → NADH + Acetate + 2 H+ in the cytosol. Acetaldehyde:NAD+ oxidoreductase (EC 1.2.1.3, 1.2.1.5), encoded by yuan-3zusi.CDS.2281 and yuan-3zusi.CDS.2221.
- ATP + CoA + Acetate → PPi + AMP + Acetyl-CoA + H+ in the cytosol. Acetate:CoA ligase (AMP-forming) (EC 6.2.1.1), encoded by yuan-3zusi.CDS.1315.
- 2-Phospho-D-glycerate ⇌ H2O + Phosphoenolpyruvate in the cytosol. 2-phospho-D-glycerate hydro-lyase (phosphoenolpyruvate-forming) (EC 4.2.1.11), encoded by yuan-3zusi.CDS.3138.
- ADP + Phosphoenolpyruvate + H+ → ATP + Pyruvate in the cytosol. ATP:pyruvate 2-O-phosphotransferase (EC 2.7.1.40), encoded by yuan-3zusi.CDS.2597.
- H2O + NADP + Glyceraldehyde3-phosphate → NADPH + 2 H+ + 3-Phosphoglycerate in the cytosol. D-glyceraldehyde 3-phosphate:NADP+ oxidoreductase (EC 1.2.1.9), encoded by yuan-3zusi.CDS.2100.
- H2O + Salicin-6P → beta-D-Glucose 6-phosphate + Saligenin in the cytosol. Salicin 6-phosphate glucohydrolase (EC 3.2.1.86), encoded by yuan-3zusi.CDS.1905 and yuan-3zusi.CDS.1907.
- beta-D-Glucose 6-phosphate ⇌ D-fructose-6-phosphate in the cytosol. beta-D-Glucose 6-phosphate ketol-isomerase (EC 5.3.1.9), encoded by yuan-3zusi.CDS.1529.
- D-glucose-6-phosphate ⇌ D-fructose-6-phosphate in the cytosol. D-glucose-6-phosphate aldose-ketose-isomerase (EC 5.3.1.9), encoded by yuan-3zusi.CDS.1529.
- ADPglucose + glycogen(n-1) ⇌ ADP + Glycogen in the cytosol. glycogen synthase (ADPGlc) (EC 2.4.1.21), encoded by yuan-3zusi.CDS.537.
- H2O + Arbutin-6P → Quinol + beta-D-Glucose 6-phosphate in the cytosol. Arbutin 6-phosphate glucohydrolase (EC 3.2.1.86), encoded by yuan-3zusi.CDS.1905 and yuan-3zusi.CDS.1907.
- H2O + Salicin-6P → D-glucose-6-phosphate + Saligenin in the cytosol. 6-phospho-beta-glucosidase, encoded by yuan-3zusi.CDS.1905 and yuan-3zusi.CDS.1907.
- D-Glucose ⇌ beta-D-Glucose in the cytosol. D-glucose 1-epimerase (EC 5.1.3.3), encoded by yuan-3zusi.CDS.2008.